Pathway: Sulfur cycle - Aedes aegypti (yellow fever mosquito)
KEGG pathway aag01320
Organism: Aedes aegypti (yellow fever mosquito) (Eukaryotes > Animals > Insects > Diptera)
Derived from the reference map by orthology, which does not show that the pathway is active here.
Class: Pathway map

Reactions
  Sulfate => Adenylyl sulfate. ATP + Sulfate <=> Diphosphate + Adenylyl sulfate (R00529, EC 2.7.7.4). Catalysed by 3'-phosphoadenosine 5'-phosphosulfate synthase: Papss (5566724).
  Adenylyl sulfate => 3'-Phosphoadenylyl sulfate. ATP + Adenylyl sulfate <=> ADP + 3'-Phosphoadenylyl sulfate (R00509, EC 2.7.1.25). Catalysed by 3'-phosphoadenosine 5'-phosphosulfate synthase: Papss.
